SRR9220185.asm1 (Gibbons-Lab/2021_microbiome_course_data): Glycine, serine and threonine metabolism
Organism: an organism or community that the file does not name
7 reactions and 9 genes.
The model file names no subsystems; reactions are grouped by the subsystem or pathway that their identifiers have in BiGG, VMH, KEGG or MetaCyc, so a group may be only a fragment of its pathway.

reaction | equation | compartment | EC | gene rule | PMID
ALAS | Glycine + H+ + Succinyl-CoA <-> 5-Amino-4-oxopentanoate + CO2 + CoA | cytosol | - | - | -
CHOLD3 | Choline + NADP+ -> Betaine aldehyde + H+ + NADPH | cytosol | - | k141_68_11 | -
BETALDHx: Betaine-aldehyde dehydrogenase | Betaine aldehyde + H2O + NAD+ -> Glycine betaine + 2 H+ + NADH | cytosol | 1.2.1.8 | k141_10_20 | -
CYS: L-cysteine | Hydrogen sulfide + L-Serine <-> L-Cysteine + H2O | cytosol | 4.2.1.22, 4.4.1.1 | k141_168_4 | -
GCCa: Glycine-cleavage complex | Glycine + H+ + Lipoylprotein S2X -> S Aminomethyldihydrolipoylprotein CH6NS2X + CO2 | cytosol | 1.4.4.2 | k141_98_73 or (k141_25_53 and k141_98_73) | -
OBDHc: 2-Oxobutanoate dehydrogenase, cytosolic | 2-Oxobutanoate + CoA + NAD+ -> CO2 + NADH + Propanoyl-CoA | cytosol | - | (k141_25_54 and k141_25_55 and k141_25_56) or (k141_25_53 and k141_25_54 and k141_25_55 and k141_25_56) | -
SERR: Serine racemase | L-Serine <-> D-Serine | cytosol | 5.1.1.10, 5.1.1.18 | k141_56_59 | -

Genes: k141_10_20, k141_68_11, k141_168_4, k141_98_73, k141_25_53, k141_25_54, k141_25_55, k141_25_56, k141_56_59